# Two-component system - Corynebacterium pseudotuberculosis CIP 52.97
KEGG pathway coi02020
Organism: Corynebacterium pseudotuberculosis CIP 52.97 (Prokaryotes > Bacteria > Actinomycetota > Corynebacterium)
Genes are placed on KEGG's reference pathway by orthology. The organism may not use every step.
Class: Environmental Information Processing > Signal transduction

[Interactions and regulation (reference wiring, genes placed by orthology)]
- Orthophosphate is linked to CPCIP5297_01390 [senX3] (relation type not given).

[Genes]
- CPCIP5297_01975: nitrate reductase subunit alpha [K00370; EC 1.7.5.1, 1.7.99.-]
- narH (CPCIP5297_01970): nitrate reductase subunit beta [K00371; EC 1.7.5.1, 1.7.99.-]
- narI (CPCIP5297_01960): respiratory nitrate reductase subunit gamma [K00374; EC 1.7.5.1, 1.7.99.-]
- CPCIP5297_08840: cytochrome ubiquinol oxidase subunit I [K00425; EC 7.1.1.7]
- cydA (CpCIP5297_1720): Cytochrome d ubiquinol oxidase subunit 1 [K00425; EC 7.1.1.7]
- cydB (CPCIP5297_08845): cytochrome d ubiquinol oxidase subunit II [K00426; EC 7.1.1.7]
- cydB (CpCIP5297_1721): Cytochrome d ubiquinol oxidase subunit 2 [K00426; EC 7.1.1.7]
- CPCIP5297_06880: [protein-PII] uridylyltransferase [K00990; EC 2.7.7.59]
- CPCIP5297_03415: CoA ester lyase [K01644; EC 4.1.3.34]
- glnA (CPCIP5297_07460): type I glutamate--ammonia ligase [K01915; EC 6.3.1.2]
- CPCIP5297_07580: glutamine synthetase [K01915; EC 6.3.1.2]
- CPCIP5297_05695: heme A synthase [K02259; EC 1.17.99.9]
- CpCIP5297_1114: Cytochrome oxidase assembly protein [K02259; EC 1.17.99.9]
- CPCIP5297_01180: TadA family conjugal transfer-associated ATPase [K02283; EC 7.4.2.8]
- dnaA (CPCIP5297_00005): chromosomal replication initiator protein [K02313]
- CPCIP5297_03465: HAMP domain-containing protein [K07653; EC 2.7.13.3]
- CPCIP5297_02745: HAMP domain-containing protein [K07654; EC 2.7.13.3]
- CPCIP5297_01390: two-component sensor histidine kinase [K07768; EC 2.7.13.3]
- CPCIP5297_05125: anaerobic C4-dicarboxylate transporter [K07792]
- CPCIP5297_10595: FtsX-like permease family protein [K09813]
- CPCIP5297_10590: ATP-binding cassette domain-containing protein [K09814; EC 7.6.2.-]
- CPCIP5297_09325: C4-dicarboxylate transporter DctA [K11103]
- CPCIP5297_05140: DUF2156 domain-containing protein [K14205; EC 2.3.2.3]
- CPCIP5297_07640: low molecular weight phosphotyrosine protein phosphatase [K25307; EC 3.1.3.48]
